Lactobacillus casei strain 844_LCAS (Tjmoutinho/Lactobacillus): Methane metabolism
Organism: Lacticaseibacillus casei
4 reactions and 6 genes.
The model file names no subsystems; reactions are grouped by the subsystem or pathway that their identifiers have in BiGG, VMH, KEGG or MetaCyc, so a group may be only a fragment of its pathway.

- D-arabino-6-Phospho-hex-3-ulose <-> D-fructose-6-phosphate in the cytosol. D-arabino-hex-3-ulose-6-phosphate isomerase (EC 5.3.1.27), encoded by 1582__SBML_DOTSBML_DOT__peg.1477.
- ATP + D-fructose-6-phosphate <-> ADP + H+ + D-fructose-1,6-bisphosphate in the cytosol. ATP:D-fructose-6-phosphate 1-phosphotransferase (EC 2.7.1.11), encoded by 1582__SBML_DOTSBML_DOT__peg.817 or 1582__SBML_DOTSBML_DOT__peg.1767.
- H2O + D-fructose-1,6-bisphosphate -> Phosphate + D-fructose-6-phosphate in the cytosol. D-Fructose-1,6-bisphosphate 1-phosphohydrolase (EC 3.1.3.11), encoded by 1582__SBML_DOTSBML_DOT__peg.2457 or 1582__SBML_DOTSBML_DOT__peg.1768.
- D-fructose-1,6-bisphosphate <-> Glycerone-phosphate + Glyceraldehyde3-phosphate in the cytosol. D-fructose-1,6-bisphosphate D-glyceraldehyde-3-phosphate-lyase (glycerone-phosphate-forming) (EC 4.1.2.13), encoded by 1582__SBML_DOTSBML_DOT__peg.1693.